A KEGG organism pathway
Organism: Actinoplanes sp. OR16 (Prokaryotes > Bacteria > Actinomycetota > Actinoplanes)
Projected from a reference pathway through KEGG orthologs, so not all of it need apply to this organism.
Only part of this genome's gene assignments is listed here.

[Reactions]
  L-Glutamate => gamma-L-Glutamyl-L-cysteine. ATP + L-Glutamate + L-Cysteine <=> ADP + Orthophosphate + gamma-L-Glutamyl-L-cysteine (R00894, EC 6.3.2.2). Catalysed by glutamate---cysteine ligase: gshA (ACTI_01820), egtA (ACTI_53900); glutamate---cysteine ligase / carboxylate-amine ligase: ybdK (ACTI_39630), ACTI_64170.
  5-Oxoproline => L-Glutamate. ATP + 5-Oxoproline + 2 H2O <=> ADP + Orthophosphate + L-Glutamate (R00251, EC 3.5.2.9). Catalysed by 5-oxoprolinase (ATP-hydrolysing) subunit A: ACTI_22110.
  Glutathione => Glutathione disulfide. Hydrogen peroxide + 2 Glutathione <=> Glutathione disulfide + 2 H2O (R00274, EC 1.11.1.9). Catalysed by glutathione peroxidase: ACTI_35720.
  Glutathione => Cys-Gly + L-Glutamate. Glutathione + H2O <=> Cys-Gly + L-Glutamate (R00494, EC 3.4.19.13). Catalysed by gamma-glutamyltranspeptidase / glutathione hydrolase: ggt_1 (ACTI_04250), ACTI_26320, ggt_2 (ACTI_52490), ACTI_66870.
  Cys-Gly => Glycine + L-Cysteine. Cys-Gly + H2O <=> L-Cysteine + Glycine (R00899, EC 3.4.11.1, 3.4.11.2). Catalysed by leucyl aminopeptidase: ACTI_15720, pepA (ACTI_34930); aminopeptidase N: pepN (ACTI_31890), ACTI_32350.
  Glutathione + L-Amino acid => (5-L-Glutamyl)-L-amino acid + Cys-Gly. Glutathione + L-Amino acid <=> Cys-Gly + (5-L-Glutamyl)-L-amino acid (R01262, EC 2.3.2.2). Catalysed by gamma-glutamyltranspeptidase / glutathione hydrolase: ggt_1, ACTI_26320, ggt_2, ACTI_66870.
  R-S-Glutathione => R-S-Cysteinylglycine + L-Glutamate. R-S-Glutathione + H2O <=> R-S-Cysteinylglycine + L-Glutamate (R03916, EC 2.3.2.2). Catalysed by gamma-glutamyltranspeptidase / glutathione hydrolase: ggt_1, ACTI_26320, ggt_2, ACTI_66870.
  R-S-Cysteinylglycine => S-Substituted L-cysteine + Glycine. R-S-Cysteinylglycine + H2O <=> S-Substituted L-cysteine + Glycine (R04951, EC 3.4.11.1, 3.4.11.2). Catalysed by leucyl aminopeptidase: ACTI_15720, pepA; aminopeptidase N: pepN, ACTI_32350.
  NADP+ => NADPH. Isocitrate + NADP+ <=> 2-Oxoglutarate + CO2 + NADPH + H+ (R00267, EC 1.1.1.42). Catalysed by isocitrate dehydrogenase: icd1 (ACTI_28030).
  NADP+ => NADPH. 6-Phospho-D-gluconate + NADP+ <=> D-Ribulose 5-phosphate + CO2 + NADPH + H+ (R01528, EC 1.1.1.44). Catalysed by 6-phosphogluconate dehydrogenase: gnd_1 (ACTI_21360), gnd_2 (ACTI_71480).
  NADP+ => NADPH. beta-D-Glucose 6-phosphate + NADP+ <=> D-Glucono-1,5-lactone 6-phosphate + NADPH + H+ (R02736, EC 1.1.1.363, 1.1.1.49). Catalysed by glucose-6-phosphate 1-dehydrogenase: zwf_1 (ACTI_37350), zwf1 (ACTI_51980), zwf_2 (ACTI_77100), zwf_3 (ACTI_83130).

Name of this pathway: Glutathione metabolism - Actinoplanes sp. OR16
KEGG pathway acte00480
Class: Metabolism > Metabolism of other amino acids
